Carbon fixation by Calvin cycle in Chlamydomonas reinhardtii
Subsystem of Chlamydomonas_reinhardtii_CC4414_GSMM (pramotec/GSMN_chlamy), a genome-scale metabolic model of Chlamydomonas reinhardtii. It holds 18 reactions and 52 genes.

reaction | equation | compartment | EC | gene rule | PMID
ALAAT: alanine aminotransferase | 2-Oxoglutarate + L-Alanine <-> L-Glutamate + Pyruvate | cytosol | 2.6.1.2 | g13215.t1 or g16500.t1 or g6898.t1 | -
ASPATm: aspartate aminotransferase, mitochondrial | 2-Oxoglutarate + L-Aspartate <-> L-Glutamate + Oxaloacetate | mitochondria | 2.6.1.1 | g17271.t1 or g3105.t1 or g5152.t1 or g7213.t1 or g4849.t1 or g7449.t1 | -
FBA3hi: Sedoheptulose 1,7-bisphosphate D-glyceraldehyde-3-phosphate-lyase | Dihydroxyacetone phosphate + D-Erythrose 4-phosphate -> Sedoheptulose 1,7-bisphosphate | chloroplast | 4.1.2.13 | g13804.t1 or g6380.t1 or g8451.t1 or g8720.t1 | -
SBP: sedoheptulose-bisphosphatase | H2O + Sedoheptulose 1,7-bisphosphate -> Phosphate + Sedoheptulose 7-phosphate | chloroplast | 3.1.3.11, 3.1.3.37 | g7388.t1 or g896.t1 | -
GAPDH_nadp: glyceraldehyde-3-phosphate dehydrogenase (NADP+) (phosphorylating) | 3-Phospho-D-glyceroyl phosphate + H+ + NADPH -> D-glyceraldehyde 3-phosphate + NADP+ + Phosphate | cytosol | - | g1894.t1 | -
GAPDH_nadp_hi: glyceraldehyde-3-phosphate dehydrogenase (NADP+) (phosphorylating) | 3-Phospho-D-glyceroyl phosphate + H+ + NADPH -> D-glyceraldehyde 3-phosphate + NADP+ + Phosphate | chloroplast | 1.2.1.13, 1.2.1.59 | g11609.t1 or g3379.t1 | -
GAPDi_nadp: Glyceraldehyde-3-phosphate dehydrogenase (NAD(P)+) (phosphorylating) | 13dpg + h + nadph -> g3p + nadp + pi | cytosol | 1.2.1.13, 1.2.1.59 | g11609.t1 | -
HCO3E: carbonic anhydrase | H+ + Bicarbonate <-> CO2 + H2O | cytosol | 4.2.1.1 | g6484.t1 or g9959.t1 or g15480.t1 or g9080.t1 | -
HCO3Ehi: carbonate dehydratase (HCO3 equilibration reaction), irreversible, chloroplast | H+ + Bicarbonate -> CO2 + H2O | chloroplast | 4.2.1.1 | g1326.t1 or g10189.t1 or g3377.t1 | -
HCO3Em: carbonate dehydratase (HCO3 equilibration reaction), irreversible, mitochondrial | H+ + Bicarbonate <-> CO2 + H2O | mitochondria | 4.2.1.1 | g2315.t1 or g2499.t1 or g7464.t1 or g10189.t1 or g3377.t1 | -
MDHCm: malate dehydrogenase (decarboxylating) | L-Malate + NAD+ -> CO2 + NADH + Pyruvate | mitochondria | 1.1.1.38, 1.1.1.39 | g10416.t1 or g10884.t1 or g11268.t1 or g17464.t1 or g7458.t1 or g8120.t1 | -
MDH_nadp_hi: malate dehydrogenase (NADP+) | H+ + NADPH + Oxaloacetate -> L-Malate + NADP+ | chloroplast | 1.1.1.299, 1.1.1.82 | g1448.t1 or g9428.t1 | -
MDHC_nadp_hr: malate dehydrogenase (oxaloacetate decarboxylating) (NADP+) | L-Malate + NADP+ <-> CO2 + NADPH + Pyruvate | chloroplast | 1.1.1.40 | g10416.t1 or g10884.t1 or g12203.t1 or g17024.t1 or g17464.t1 or g7458.t1 or g8120.t1 or g11268.t1 or g4494.t1 | -
PPDKh: pyruvate phosphate dikinase | ATP + Phosphate + Pyruvate -> AMP + 2 H+ + Phosphoenolpyruvate + Diphosphate | chloroplast | 2.7.9.1 | g11598.t1 or g13916.t1 or g5401.t1 | -
PPC: phosphoenolpyruvate carboxylase | CO2 + H2O + Phosphoenolpyruvate -> H+ + Oxaloacetate + Phosphate | cytosol | 4.1.1.31 | g10230.t1 or g14598.t1 or g14615.t1 or g14835.t1 or g15226.t1 or g2773.t1 or g432.t1 | -
PPDK: Pyruvate,phosphate dikinase. | atp + pi + pyr -> amp + h + pep + ppi | cytosol | 2.7.9.1 | g5401.t1 or g5608.t1 | -
PRUK: phosphoribulokinase | ATP + D-Ribulose 5-phosphate -> ADP + H+ + D-Ribulose 1,5-bisphosphate | chloroplast | 2.7.1.19 | g3881.t1 | -
RBPCh: ribulose-bisphosphate carboxylase | CO2 + H2O + D-Ribulose 1,5-bisphosphate -> 2 3-Phospho-D-glycerate + 2 H+ | chloroplast | 4.1.1.39 | g8275.t1 or g8275.t1 | -

Genes: g13215.t1, g16500.t1, g6898.t1, g17271.t1, g3105.t1, g5152.t1, g7213.t1, g4849.t1, g7449.t1, g13804.t1, g6380.t1, g8451.t1, g8720.t1, g1894.t1, g11609.t1, g3379.t1, g6484.t1, g9959.t1, g15480.t1, g9080.t1, g1326.t1, g10189.t1, g3377.t1, g2315.t1, g2499.t1, g7464.t1, g10416.t1, g10884.t1, g12203.t1, g17024.t1, g17464.t1, g7458.t1, g8120.t1, g11268.t1, g4494.t1, g1448.t1, g9428.t1, g10230.t1, g14598.t1, g14615.t1, g14835.t1, g15226.t1, g2773.t1, g432.t1, g5401.t1, g5608.t1, g11598.t1, g13916.t1, g3881.t1, g8275.t1, g7388.t1, g896.t1